myb71 (jotech/gapseq): adipate biosynthesis
Organism: an organism or community that the file does not name
44 reactions and 17 genes.

1. Succinate:CoA ligase (ADP-forming), EC 6.2.1.5
   ATP + CoA + Succinate ⇌ Phosphate + ADP + Succinyl-CoA  (cytosol)
   Genes: (MYb71_1_2498 or MYb71_2_1082) and (MYb71_1_2499 or MYb71_2_1083)
   KEGG R00405; MetaNetX MNXR104635

2. Succinyl-CoA:acetyl-CoA C-acyltransferase, EC 2.3.1.16, 2.3.1.9
   CoA + 3-Oxoadipyl-CoA → Acetyl-CoA + Succinyl-CoA  (cytosol)
   Genes: MYb71_1_2294 or MYb71_2_1084 or MYb71_2_1229 or MYb71_2_1631 or MYb71_2_2096 or MYb71_2_814
   KEGG R00829; MetaNetX MNXR94967

3. (S)-3-Hydroxybutanoyl-CoA:NAD+ oxidoreductase, EC 1.1.1.35
   NAD + (S)-3-Hydroxybutyryl-CoA ⇌ H+ + NADH + Acetoacetyl-CoA  (cytosol)
   Genes: MYb71_1_2416 or MYb71_1_938 or MYb71_2_1230 or MYb71_2_815
   KEGG R01975; MetaNetX MNXR100541

4. Itaconate:CoA ligase (ADP-forming), EC 6.2.1.5
   H+ + ATP + CoA + Itaconate ⇌ Phosphate + ADP + Itaconyl-CoA  (cytosol)
   Genes: (MYb71_1_2498 or MYb71_2_1082) and (MYb71_1_2499 or MYb71_2_1083)
   KEGG R02404; MetaNetX MNXR100884

5. 3-Hydroxypropionyl-CoA hydro-lyase, EC 4.2.1.116
   3-Hydroxypropanoyl-CoA ⇌ H2O + Acrylyl-CoA  (cytosol)
   Genes: MYb71_1_2749 or MYb71_1_937 or MYb71_2_1230 or MYb71_2_815
   KEGG R03045; MetaNetX MNXR100691

6. 3-Hydroxyisopentyl-CoA hydro-lyase, EC 4.2.1.17
   3-Hydroxyisovaleryl-CoA ⇌ H2O + H+ + Dimethylacryloyl-CoA  (cytosol)
   Genes: MYb71_1_2749 or MYb71_1_937 or MYb71_2_1230 or MYb71_2_815
   KEGG R04137; MetaNetX MNXR97882

7. (S)-3-Hydroxydodecanoyl-CoA hydro-lyase, EC 4.2.1.17
   (S)-3-Hydroxydodecanoyl-CoA ⇌ H2O + (2E)-Dodecenoyl-CoA  (cytosol)
   Genes: MYb71_1_2749 or MYb71_1_937 or MYb71_2_1230 or MYb71_2_815
   KEGG R04170; MetaNetX MNXR97890

8. (2S,3S)-3-Hydroxy-2-methylbutanoyl-CoA hydro-liase, EC 4.2.1.17
   2-methyl-3-hydroxy-butyryl-CoA ⇌ H2O + Tiglyl-CoA  (cytosol)
   Genes: MYb71_1_2749 or MYb71_1_937 or MYb71_2_1230 or MYb71_2_815
   KEGG R04204; MetaNetX MNXR97894

9. Enoyl-CoA-hydratase-1, EC 4.2.1.17
   H2O + H+ + Tiglyl-CoA ⇌ 3-Hydroxy-2-methyl-butyryl-CoA  (cytosol)
   Genes: MYb71_1_2749 or MYb71_1_937 or MYb71_2_1230 or MYb71_2_815

10. (S)-3-Hydroxyisobutyryl-CoA hydro-lyase, EC 4.2.1.17
   H2O + Methacrylyl-CoA ⇌ (S)-3-Hydroxyisobutyryl-CoA  (cytosol)
   Genes: MYb71_1_2749 or MYb71_1_937 or MYb71_2_1230 or MYb71_2_815
   MetaNetX MNXR97885

11. (S)-3-Hydroxyhexadecanoyl-CoA:NAD+ oxidoreductase, EC 1.1.1.35
   NAD + (S)-3-Hydroxyhexadecanoyl-CoA ⇌ H+ + NADH + 3-Oxopalmitoyl-CoA  (cytosol)
   Genes: MYb71_1_2416 or MYb71_1_938 or MYb71_2_1230 or MYb71_2_815
   KEGG R04737; MetaNetX MNXR100548

12. (S)-3-Hydroxyhexadecanoyl-CoA hydro-lyase, EC 4.2.1.17
   (S)-3-Hydroxyhexadecanoyl-CoA ⇌ H2O + (2E)-Hexadecenoyl-CoA  (cytosol)
   Genes: MYb71_1_2749 or MYb71_1_937 or MYb71_2_1230 or MYb71_2_815
   KEGG R04738; MetaNetX MNXR97892

13. (S)-3-Hydroxydodecanoyl-CoA:NAD+ oxidoreductase, EC 1.1.1.35
   NAD + (S)-3-Hydroxydodecanoyl-CoA ⇌ H+ + NADH + 3-Oxododecanoyl-CoA  (cytosol)
   Genes: MYb71_1_2416 or MYb71_1_938 or MYb71_2_1230 or MYb71_2_815
   KEGG R04741; MetaNetX MNXR100546

14. (S)-Hydroxydecanoyl-CoA:NAD+ oxidoreductase, EC 1.1.1.35
   NAD + (S)-Hydroxydecanoyl-CoA ⇌ H+ + NADH + 3-Oxodecanoyl-CoA  (cytosol)
   Genes: MYb71_1_2416 or MYb71_1_938 or MYb71_2_1230 or MYb71_2_815
   KEGG R04743; MetaNetX MNXR100545

15. (S)-Hydroxydecanoyl-CoA hydro-lyase, EC 4.2.1.17
   (S)-Hydroxydecanoyl-CoA ⇌ H2O + (2E)-Decenoyl-CoA  (cytosol)
   Genes: MYb71_1_2749 or MYb71_1_937 or MYb71_2_1230 or MYb71_2_815
   KEGG R04744; MetaNetX MNXR97889

16. (S)-Hydroxyoctanoyl-CoA:NAD+ oxidoreductase, EC 1.1.1.35
   NAD + (S)-Hydroxyoctanoyl-CoA ⇌ H+ + NADH + 3-Oxooctanoyl-CoA  (cytosol)
   Genes: MYb71_1_2416 or MYb71_1_938 or MYb71_2_1230 or MYb71_2_815
   KEGG R04745; MetaNetX MNXR100544

17. (S)-Hydroxyoctanoyl-CoA hydro-lyase, EC 4.2.1.17
   (S)-Hydroxyoctanoyl-CoA ⇌ H2O + (2E)-Octenoyl-CoA  (cytosol)
   Genes: MYb71_1_2749 or MYb71_1_937 or MYb71_2_1230 or MYb71_2_815
   KEGG R04746; MetaNetX MNXR97888

18. (S)-Hydroxyhexanoyl-CoA:NAD+ oxidoreductase, EC 1.1.1.35
   NAD + (S)-Hydroxyhexanoyl-CoA ⇌ H+ + NADH + 3-Oxohexanoyl-CoA  (cytosol)
   Genes: MYb71_1_2416 or MYb71_1_938 or MYb71_2_1230 or MYb71_2_815
   KEGG R04748; MetaNetX MNXR100543

19. (S)-Hydroxyhexanoyl-CoA hydro-lyase, EC 4.2.1.17
   (S)-Hydroxyhexanoyl-CoA ⇌ H2O + (2E)-Hexenoyl-CoA  (cytosol)
   Genes: MYb71_1_2749 or MYb71_1_937 or MYb71_2_1230 or MYb71_2_815
   KEGG R04749; MetaNetX MNXR97886

20. 3alpha,7alpha,24-trihydroxy-5beta-cholestanoyl-CoA:NAD+ oxidoreductase, EC 1.1.1.35
   NAD + 3alpha,7alpha,24-Trihydroxy-5beta-cholestanoyl-CoA ⇌ H+ + NADH + 3alpha,7alpha-Dihydroxy-5beta-24-oxocholestanoyl-CoA  (cytosol)
   Genes: MYb71_1_2416 or MYb71_1_938 or MYb71_2_1230 or MYb71_2_815
   KEGG R04810; MetaNetX MNXR109134

21. 3alpha,7alpha,12alpha,24-tetrahydroxy-5beta-cholestanoyl-CoA:NAD+ oxidoreductase, EC 1.1.1.35
   NAD + 3alpha,7alpha,12alpha,24-Tetrahydroxy-5beta-cholestanoyl-CoA ⇌ H+ + NADH + 3alpha,7alpha,12alpha-Trihydroxy-5beta-24-oxocholestanoyl-CoA  (cytosol)
   Genes: MYb71_1_2416 or MYb71_1_938 or MYb71_2_1230 or MYb71_2_815
   KEGG R04812; MetaNetX MNXR109136

22. 3alpha,7alpha,12alpha,24-tetrahydroxy-5beta-cholestanoyl-CoA:NAD+ oxidoreductase, EC 1.1.1.35
   NAD + (24R,25R)-3alpha,7alpha,12alpha,24-Tetrahydroxy-5beta-cholestan-26- oyl-CoA ⇌ H+ + NADH + 3alpha,7alpha,12alpha-Trihydroxy-5beta-24-oxocholestanoyl-CoA  (cytosol)
   Genes: MYb71_1_2416 or MYb71_1_938 or MYb71_2_1230 or MYb71_2_815

23. (3S)-3-Hydroxyacyl-CoA:NAD+ oxidoreductase, EC 1.1.1.35
   NAD + (Hydroxymethylphenyl)succinyl-CoA ⇌ H+ + NADH + Benzoylsuccinyl-CoA  (cytosol)
   Genes: MYb71_1_2416 or MYb71_1_938 or MYb71_2_1230 or MYb71_2_815
   KEGG R05575; MetaNetX MNXR109693

24. cis-2-Methyl-5-isopropylhexa-2,5-dienoyl-CoA hydro-lyase, EC 4.2.1.17
   H2O + cis-2-Methyl-5-isopropylhexa-2,5-dienoyl-CoA ⇌ 3-Hydroxy-2,6-dimethyl-5-methylene-heptanoyl-CoA  (cytosol)
   Genes: MYb71_1_2749 or MYb71_1_937 or MYb71_2_1230 or MYb71_2_815
   KEGG R06411; MetaNetX MNXR110228

25. trans-2-Methyl-5-isopropylhexa-2,5-dienoyl-CoA hydro-lyase, EC 4.2.1.17
   H2O + trans-2-Methyl-5-isopropylhexa-2,5-dienoyl-CoA ⇌ 3-Hydroxy-2,6-dimethyl-5-methylene-heptanoyl-CoA  (cytosol)
   Genes: MYb71_1_2749 or MYb71_1_937 or MYb71_2_1230 or MYb71_2_815
   KEGG R06412; MetaNetX MNXR110229

26. (S)-3-hydroxyacyl-CoA:NAD+ oxidoreductase, EC 1.1.1.35
   H+ + NADH + 3-Oxoadipyl-CoA → NAD + (3S)-3-Hydroxyadipyl-CoA  (cytosol)
   Genes: MYb71_1_2416 or MYb71_1_938 or MYb71_2_1230 or MYb71_2_815
   KEGG R06941; MetaNetX MNXR100555

27. (3S)-3-hydroxyacyl-CoA hydro-lyase, EC 4.2.1.17
   H2O + 5-Carboxy-2-pentenoyl-CoA ⇌ H+ + (3S)-3-Hydroxyadipyl-CoA  (cytosol)
   Genes: MYb71_1_2749 or MYb71_1_937 or MYb71_2_1230 or MYb71_2_815
   MetaNetX MNXR110666

28. (3S)-3-Hydroxyacyl-CoA:NAD+ oxidoreductase, EC 1.1.1.35
   NAD + (S)-3-Hydroxyacyl-CoA ⇌ H+ + NADH + 3-Oxoacyl-CoA  (cytosol)
   Genes: MYb71_1_2416 or MYb71_1_938 or MYb71_2_1230 or MYb71_2_815
   KEGG R01778; MetaNetX MNXR100551

29. (3S)-3-Hydroxyacyl-CoA hydro-lyase, EC 4.2.1.17
   (S)-3-Hydroxyacyl-CoA ⇌ H2O + trans-2-Enoyl-CoA  (cytosol)
   Genes: MYb71_1_2749 or MYb71_1_937 or MYb71_2_1230 or MYb71_2_815
   KEGG R02685; MetaNetX MNXR107667

30. (3R)-3-Hydroxyacyl-CoA hydro-lyase, EC 4.2.1.17
   (R)-3-Hydroxyacyl-CoA ⇌ H2O + cis-2,3-Dehydroacyl-CoA  (cytosol)
   Genes: MYb71_1_2749 or MYb71_1_937 or MYb71_2_1230 or MYb71_2_815
   KEGG R03224; MetaNetX MNXR108030

31. (S)-3-Hydroxytetradecanoyl-CoA:NAD+ oxidoreductase, EC 1.1.1.35
   H+ + NADH + 3-Oxotetradecanoyl-CoA → NAD + (S)-3-Hydroxytetradecanoyl-CoA  (cytosol)
   Genes: MYb71_1_2416 or MYb71_1_938 or MYb71_2_1230 or MYb71_2_815
   KEGG R04739; MetaNetX MNXR100547

32. (S)-3-Hydroxytetradecanoyl-CoA hydro-lyase, EC 4.2.1.17
   (S)-3-Hydroxytetradecanoyl-CoA ⇌ H2O + (2E)-Tetradecenoyl-CoA  (cytosol)
   Genes: MYb71_1_2749 or MYb71_1_937 or MYb71_2_1230 or MYb71_2_815
   KEGG R04740; MetaNetX MNXR97891

33. rxn07679, EC 4.2.1.17
   3-Hydroxy-OPC8-CoA ⇌ H2O + trans-2-Enoyl-OPC8-CoA  (cytosol)
   Genes: MYb71_1_2749 or MYb71_1_937 or MYb71_2_1230 or MYb71_2_815
   KEGG R07889; MetaNetX MNXR111472

34. rxn07680, EC 1.1.1.35
   NAD + 3-Hydroxy-OPC8-CoA ⇌ H+ + NADH + 3-Oxo-OPC8-CoA  (cytosol)
   Genes: MYb71_1_2416 or MYb71_1_938 or MYb71_2_1230 or MYb71_2_815
   KEGG R07890; MetaNetX MNXR111473

35. rxn07683, EC 4.2.1.17
   3-Hydroxy-OPC6-CoA ⇌ H2O + trans-2-Enoyl-OPC6-CoA  (cytosol)
   Genes: MYb71_1_2749 or MYb71_1_937 or MYb71_2_1230 or MYb71_2_815
   KEGG R07893; MetaNetX MNXR111476

36. rxn07684, EC 1.1.1.35
   NAD + 3-Hydroxy-OPC6-CoA ⇌ H+ + NADH + 3-Oxo-OPC6-CoA  (cytosol)
   Genes: MYb71_1_2416 or MYb71_1_938 or MYb71_2_1230 or MYb71_2_815
   KEGG R07894; MetaNetX MNXR111477

37. rxn07687, EC 4.2.1.17
   3-Hydroxy-OPC4-CoA ⇌ H2O + trans-2-Enoyl-OPC4-CoA  (cytosol)
   Genes: MYb71_1_2749 or MYb71_1_937 or MYb71_2_1230 or MYb71_2_815
   KEGG R07897; MetaNetX MNXR111480

38. rxn07688, EC 1.1.1.35
   NAD + 3-Hydroxy-OPC4-CoA ⇌ H+ + NADH + 3-Oxo-OPC4-CoA  (cytosol)
   Genes: MYb71_1_2416 or MYb71_1_938 or MYb71_2_1230 or MYb71_2_815
   KEGG R07898; MetaNetX MNXR111481

39. 3-hydroxy-5-methylhex-4-enoyl-CoA hydro-lyase, EC 4.2.1.17
   H2O + (2E)-5-Methylhexa-2,4-dienoyl-CoA ⇌ 3-Hydroxy-5-methylhex-4-enoyl-CoA  (cytosol)
   Genes: MYb71_1_2749 or MYb71_1_937 or MYb71_2_1230 or MYb71_2_815
   KEGG R08093; MetaNetX MNXR111672

40. 3-hydroxy-5-methylhex-4-enoyl-CoA:NAD+ oxidoreductase, EC 1.1.1.35
   NAD + 3-Hydroxy-5-methylhex-4-enoyl-CoA ⇌ H+ + NADH + 5-Methyl-3-oxo-4-hexenoyl-CoA  (cytosol)
   Genes: MYb71_1_2416 or MYb71_1_938 or MYb71_2_1230 or MYb71_2_815
   KEGG R08094; MetaNetX MNXR111673

41. 3-hydroxyacyl-CoA dehydratase (3-hydroxyoctadecanoyl-CoA), EC 4.2.1.17
   (S)-3-Hydroxyoctadecanoyl-CoA ⇌ H2O + (2E)-Octadecenoyl-CoA  (cytosol)
   Genes: MYb71_1_2749 or MYb71_1_937 or MYb71_2_1230 or MYb71_2_815

42. 3-hydroxyacyl-CoA dehydrogenase (3-oxooctadecanoyl-CoA), EC 1.1.1.35
   NAD + (S)-3-Hydroxyoctadecanoyl-CoA → H+ + NADH + 3-Oxostearoyl-CoA  (cytosol)
   Genes: MYb71_1_2416 or MYb71_1_938 or MYb71_2_1230 or MYb71_2_815

43. Enoyl-CoA hydratase, EC 4.2.1.17
   H2O + H+ + Methacrylyl-CoA ⇌ 3-Hydroxyisobutyryl-CoA  (cytosol)
   Genes: MYb71_1_2749 or MYb71_1_937 or MYb71_2_1230 or MYb71_2_815

44. 3-Hydroxy-2-methylpropanoate:NAD+ oxidoreductase, EC 1.1.1.35
   NAD + (2R)-3-hydroxy-2-methylpropanoate ⇌ H+ + NADH + (2S)-2-methyl-3-oxopropanoate  (cytosol)
   Genes: MYb71_1_1647 or MYb71_1_2416 or MYb71_1_938 or MYb71_2_1230 or MYb71_2_815

Genes: MYb71_1_2498, MYb71_2_1082, MYb71_1_2499, MYb71_2_1083, MYb71_1_2294, MYb71_2_1084, MYb71_2_1229, MYb71_2_1631, MYb71_2_2096, MYb71_2_814, MYb71_1_2416, MYb71_1_938, MYb71_2_1230, MYb71_2_815, MYb71_1_2749, MYb71_1_937, MYb71_1_1647